One subsystem of AGORA2 Helicobacter pylori Hp H 21, a genome-scale metabolic model of Helicobacter pylori Hp H 21, version 2.01: 11 reactions and 6 genes.
Reactions are grouped by the subsystem they have in other AGORA2 strains.

1. adenylsuccinate lyase, EC 4.3.2.2
   N6-(1,2-Dicarboxyethyl)-AMP <-> AMP + Fumarate  (cytoplasm)
   Genes: AYS33_RS03625 or WP_000893869.1 or WP_000893869.1 or AYS33_RS03625

2. adenylosuccinate lyase, EC 4.3.2.2
   (S)-2-[5-Amino-1-(5-phospho-D-ribosyl)imidazole-4-carboxamido]succinate <-> 5-Amino-1-(5-Phospho-D-ribosyl)imidazole-4-carboxamide + Fumarate  (cytoplasm)
   Genes: AYS33_RS03625 or WP_000893869.1 or WP_000893869.1 or AYS33_RS03625

3. Phosphoribosylaminoimidazolecarboxamide Formyltransferase, EC 2.1.2.3
   10-Formyltetrahydrofolate + 5-Amino-1-(5-Phospho-D-ribosyl)imidazole-4-carboxamide <-> 5-Formamido-1-(5-phospho-D-ribosyl)imidazole-4-carboxamide + 5,6,7,8-Tetrahydrofolate  (cytoplasm)

4. IMP Cyclohydrolase, EC 2.1.2.3, 3.5.4.10
   Water + IMP <-> 5-Formamido-1-(5-phospho-D-ribosyl)imidazole-4-carboxamide  (cytoplasm)

5. Glutamine Phosphoribosyldiphosphate Amidotransferase, EC 2.4.2.14
   L-glutamine + Water + 5-Phospho-alpha-D-ribose 1-diphosphate -> L-glutamate + Diphosphate + 5-Phospho-beta-D-ribosylamine  (cytoplasm)
   Genes: AYS33_RS06345 or WP_000651819.1

6. phosphoribosylglycinamide synthetase, EC 6.3.4.13
   ATP + Glycine + 5-Phospho-beta-D-ribosylamine -> ADP + N1-(5-Phospho-D-ribosyl)glycinamide + proton + hydrogenphosphate  (cytoplasm)
   Genes: 992067.3.1265.peg

7. phosphoribosylglycinamide formyltransferase, irreversible, EC 2.1.2.2
   10-Formyltetrahydrofolate + N1-(5-Phospho-D-ribosyl)glycinamide -> N2-Formyl-N1-(5-phospho-D-ribosyl)glycinamide + proton + 5,6,7,8-Tetrahydrofolate  (cytoplasm)

8. Phosphoribosylformylglycinamidine Synthase, EC 6.3.5.3
   ATP + N2-Formyl-N1-(5-phospho-D-ribosyl)glycinamide + L-glutamine + Water -> ADP + 2-(Formamido)-N1-(5-phospho-D-ribosyl)acetamidine + L-glutamate + proton + hydrogenphosphate  (cytoplasm)

9. phosphoribosylaminoimidazole synthase, EC 6.3.3.1
   ATP + 2-(Formamido)-N1-(5-phospho-D-ribosyl)acetamidine -> ADP + 5-amino-1-(5-phospho-D-ribosyl)imidazole + 2 proton + hydrogenphosphate  (cytoplasm)
   Genes: 992067.3.766_11.peg

10. Phosphoribosylaminoimidazole carboxylase, EC 4.1.1.21
   5-amino-1-(5-phospho-D-ribosyl)imidazole + ATP + Bicarbonate -> 5-amino-1-(5-phospho-D-ribosyl)imidazole-4-carboxylate + ADP + proton + hydrogenphosphate  (cytoplasm)

11. phosphoribosylaminoimidazolesuccinocarboxamide synthase, EC 6.3.2.6
   5-amino-1-(5-phospho-D-ribosyl)imidazole-4-carboxylate + L-aspartate + ATP -> (S)-2-[5-Amino-1-(5-phospho-D-ribosyl)imidazole-4-carboxamido]succinate + ADP + proton + hydrogenphosphate  (cytoplasm)

Subsystem: Purine synthesis